One subsystem of AGORA2 Enterococcus faecium E2134, a genome-scale metabolic model of Enterococcus faecium E2134, version 2.01: 4 reactions and 5 genes.

1. Erythrose 4-phosphate dehydrogenase, EC 1.2.1.72
   D-Erythrose 4-phosphate + Water + Nicotinamide adenine dinucleotide ⇌ 4-Phospho-D-erythronate + 2 proton + Nicotinamide adenine dinucleotide - reduced  (cytosol)
   Genes: 1138919.3.1528.peg or 1138919.3.849.peg
   MetaNetX MNXR1822

2. Erythronate 4-phosphate (4per) dehydrogenase, EC 1.1.1.290
   4-Phospho-D-erythronate + Nicotinamide adenine dinucleotide ⇌ proton + Nicotinamide adenine dinucleotide - reduced + 2-Oxo-3-hydroxy-4-phosphobutanoate  (cytosol)
   Genes: 1138919.3.140_4.peg or 1138919.3.504_4.peg
   MetaNetX MNXR4160

3. Pyridoxine biosynthesis glutamine amidotransferase, EC 2.4.2.-
   Glyceraldehyde 3-phosphate + L-glutamine + D-ribulose 5-phosphate(2-) → L-glutamate + 3 Water + proton + hydrogenphosphate + Pyridoxal 5-phosphate  (cytosol)
   MetaNetX MNXR79873

4. Pyridoxal Kinase, EC 2.7.1.35
   ATP + Pyridoxal → ADP + proton + Pyridoxal 5-phosphate  (cytosol)
   Genes: 1138919.3.951_12.peg
   Rhea 10227; KEGG R00174; MetaNetX MNXR103361

Genes: 1138919.3.1528.peg, 1138919.3.849.peg, 1138919.3.140_4.peg, 1138919.3.504_4.peg, 1138919.3.951_12.peg

Subsystem: Vitamin B6 metabolism